Path2Models BMID000000141243: Riboflavin metabolism
Organism: Pseudomonas aeruginosa (strain LESB58)
14 reactions and 20 genes.
The model assigns no subsystems; reactions are grouped by the KEGG pathway of their KEGG reaction, so a group may be only a fragment of its pathway. Arrows are two-way because the pipeline did not curate directions.

- H(+) + ATP + flavin mononucleotide ⇌ diphosphate(3-) + FAD in the intracellular. ATP:FMN adenylyltransferase (EC 2.7.7.2), encoded by PLES_49441 or MetaCyc_GHJW_5015_MONOMER.
- 3 H2O + GTP ⇌ 2 H(+) + diphosphate(3-) + formate + 2,5-diamino-4-hydroxy-6-(5-phosphonatoribosylamino)pyrimidine(3-) in the intracellular. GTP 7,8-8,9-dihydrolase (diphosphate-forming) (EC 3.5.4.25), encoded by PLES_09221 or PLES_09291 or MetaCyc_GHJW_944_MONOMER or MetaCyc_GHJW_6031_MONOMER.
- H(+) + H2O + 2,5-diamino-4-hydroxy-6-(5-phosphonatoribosylamino)pyrimidine(3-) ⇌ NH4(+) + 5-amino-6-(5-phospho-D-ribosylamino)uracil in the intracellular. 2,5-Diamino-6-hydroxy-4-(5-phosphoribosylamino)-pyrimidine 2-aminohydrolase (EC 3.5.4.26), encoded by PLES_09201 or MetaCyc_GHJW_935_MONOMER.
- H(+) + 5-amino-6-(5-phospho-D-ribosylamino)uracil + NADPH ⇌ 5-amino-6-(5-phospho-D-ribitylamino)uracil + NADP(+) in the intracellular. 5-amino-6-(5-phosphoribitylamino)uracil:NADP+ 1'-oxidoreductase (EC 1.1.1.193), encoded by PLES_09201 or MetaCyc_GHJW_935_MONOMER.
- 5-amino-6-(D-ribitylamino)uracil + phosphate ⇌ 5-amino-6-(5-phospho-D-ribitylamino)uracil + H2O in the intracellular. R07280 (EC 3.1.3.-), no gene assigned.
- 2 H(+) + flavin mononucleotide + NADPH ⇌ FMNH2 + NADP(+) in the intracellular. FMNH2:NADP+ oxidoreductase (EC 1.5.1.-, 1.5.1.29, 1.5.1.38, 1.5.1.39), encoded by PLES_16141 or PLES_29461 or MetaCyc_GHJW_3022_MONOMER or MetaCyc_GHJW_3023_MONOMER or MetaCyc_GHJW_1632_MONOMER or MetaCyc_GHJW_2989_MONOMER.
- 5,6-dimethylbenzimidazole + H2O + D-erythrose 4-phosphate(2-) ⇌ FMNH2 + dioxygen in the intracellular. R09083 (EC 1.14.99.40), encoded by PLES_40381.
- 2 H(+) + NADH(2-) + flavin mononucleotide ⇌ FMNH2 + NAD(+) in the intracellular. FMNH2:NAD+ oxidoreductase (EC 1.5.1.-, 1.5.1.29, 1.5.1.39, 1.5.1.41, 1.5.1.42), encoded by PLES_16141 or PLES_29461.
- H(+) + 1-deoxy-L-glycero-tetrulose 4-phosphate + formate ⇌ D-ribulose 5-phosphate(2-) in the intracellular. D-ribulose 5-phosphate formate-lyase (L-3,4-dihydroxybutan-2-one 4-phosphate-forming) (EC 4.1.99.12), encoded by PLES_09221 or MetaCyc_GHJW_937_MONOMER.
- H(+) + flavin mononucleotide + ADP ⇌ riboflavin + ATP in the intracellular. ATP:riboflavin 5'-phosphotransferase (EC 2.7.1.26), encoded by PLES_49441 or MetaCyc_GHJW_5015_MONOMER.
- H(+) + riboflavin + 5-amino-6-(D-ribitylamino)uracil ⇌ H(+) + 2 6,7-dimethyl-8-(1-D-ribityl)lumazine in the intracellular. 6,7-Dimethyl-8-(1-D-ribityl)lumazine:6,7-dimethyl-8-(1-D-ribityl)lumazine 2,3-butanediyltransferase (EC 2.5.1.9), encoded by PLES_09211 or MetaCyc_GHJW_936_MONOMER.
- H(+) + 6,7-dimethyl-8-(1-D-ribityl)lumazine + 2 H2O + phosphate ⇌ H(+) + 1-deoxy-L-glycero-tetrulose 4-phosphate + 5-amino-6-(D-ribitylamino)uracil in the intracellular. 5-amino-6-(D-ribitylamino)uracil butanedionetransferase (EC 2.5.1.78, 2.5.1.9), encoded by PLES_09231 or MetaCyc_GHJW_938_MONOMER.
- H(+) + CDP + flavin mononucleotide ⇌ riboflavin + CTP(3-) in the intracellular. CTP:riboflavin 5'-phosphotransferase (EC 2.7.1.161), encoded by PLES_49441.
- 3 H2O + GTP ⇌ 2 H(+) + 2-amino-5-formylamino-6-(1-D-ribosylamino)pyrimidin-4(3H)-one 5'-phosphate + 2 phosphate in the intracellular. GTP 8,9-hydrolase (phosphate-forming) (EC 3.5.4.29), encoded by MetaCyc_GHJW_6031_MONOMER.

Genes: PLES_09221, MetaCyc_GHJW_937_MONOMER, PLES_49441, MetaCyc_GHJW_5015_MONOMER, PLES_09291, MetaCyc_GHJW_944_MONOMER, MetaCyc_GHJW_6031_MONOMER, PLES_09201, MetaCyc_GHJW_935_MONOMER, PLES_09231, MetaCyc_GHJW_938_MONOMER, PLES_09211, MetaCyc_GHJW_936_MONOMER, PLES_16141, PLES_29461, MetaCyc_GHJW_3022_MONOMER, MetaCyc_GHJW_3023_MONOMER, MetaCyc_GHJW_1632_MONOMER, MetaCyc_GHJW_2989_MONOMER, PLES_40381